Histidine metabolism in Blautia obeum
Subsystem of Ruminococcus_obeum (ChildrenGutMicrobialGEMs), a genome-scale metabolic model of Blautia obeum. It holds 11 reactions.

1. L-Histidinol-phosphate phosphohydrolase, EC 3.1.3.15
   H2O + L-histidinol-phosphate → H+ + Phosphate + L-Histidinol  (cyrosol)

2. L-Histidinol:NAD+ oxidoreductase, EC 1.1.1.23
   L-Histidinol + NAD ⇌ H+ + NADH + L-Histidinal  (cyrosol)

3. L-Histidinal:NAD+ oxidoreductase, EC 1.1.1.23
   H2O + NAD + L-Histidinal → 2 H+ + NADH + L-Histidine  (cyrosol)

4. Imidazole acetaldehyde:NAD+ oxidoreductase, EC 1.2.1.3
   H2O + NAD + Imidazole acetaldehyde → 2 H+ + NADH + 4-Imidazoleacetate  (cyrosol)

5. 5-Amino-2-oxopentanoate:2-oxoglutarate aminotransferase, EC 2.6.1.9
   L-histidinol-phosphate + 2-Oxoglutarate ⇌ L-Glutamate + imidazole acetol-phosphate  (cyrosol)

6. 1-(5-Phospho-D-ribosyl)-ATP:pyrophosphate phosphoribosyl-transferase, EC 2.4.2.17
   ATP + PRPP → PPi + Phosphoribosyl-ATP  (cyrosol)

7. Phosphoribosyl-ATP pyrophosphohydrolase, EC 3.6.1.31
   H2O + Phosphoribosyl-ATP → PPi + Phosphoribosyl-AMP  (cyrosol)

8. 1-(5-phospho-D-ribosyl)-AMP 1,6-hydrolase, EC 3.5.4.19
   H2O + Phosphoribosyl-AMP ⇌ phosphoribosylformiminoaicar-phosphate  (cyrosol)

9. N-(5'-Phospho-D-ribosylformimino)-5-amino-1-, EC 5.3.1.16
   phosphoribosylformiminoaicar-phosphate ⇌ phosphoribulosylformimino-AICAR-phosphate  (cyrosol)

10. Imidazole-glycerol-3-phosphate synthase, EC 2.4.2.-
   L-Glutamine + phosphoribulosylformimino-AICAR-phosphate → H+ + L-Glutamate + AICAR + D-erythro-imidazol-glycerol-phosphate  (cyrosol)

11. D-erythro-1-(Imidazol-4-yl)glycerol 3-phosphate hydro-lyase, EC 4.2.1.19
   D-erythro-imidazol-glycerol-phosphate → H2O + imidazole acetol-phosphate  (cyrosol)